Path2Models BMID000000141423: Biosynthesis of siderophore group nonribosomal peptides
Organism: Vibrio cholerae IEC224
3 reactions and 4 genes.
The model assigns no subsystems; reactions are grouped by the KEGG pathway of their KEGG reaction, so a group may be only a fragment of its pathway. Arrows are two-way because the pipeline did not curate directions.

reaction | equation | compartment | EC | gene rule | PMID
chorismate hydroxymutase | chorismate(2-) ⇌ isochorismate(2-) | intracellular | 5.4.4.2, 5.4.99.6 | O3Y_03600 or O3Y_09545 | -
Isochorismate pyruvate-hydrolase | H2O + isochorismate(2-) ⇌ 2,3-dihydroxy-2,3-dihydrobenzoate + pyruvate | intracellular | 3.3.2.1 | O3Y_03590 | -
2,3-dihydro-2,3-dihydroxybenzoate:NAD+ oxidoreductase | H(+) + NADH(2-) + 2,3-dihydroxybenzoate ⇌ 2,3-dihydroxy-2,3-dihydrobenzoate + NAD(+) | intracellular | 1.3.1.28 | O3Y_03605 | -